KBase model GCF_000092245.1: One carbon pool by folate
Organism: Arcobacter nitrofigilis DSM 7299
8 reactions and 5 genes.
The model file names no subsystems; reactions are grouped by the subsystem or pathway that their identifiers have in BiGG, VMH, KEGG or MetaCyc, so a group may be only a fragment of its pathway.

1. 5-methyltetrahydrofolate:NADP+ oxidoreductase (rxn00910_c0), EC 1.5.1.20
   NADP + 5-Methyltetrahydrofolate ⇌ NADPH + H+ + 5-10-Methylenetetrahydrofolate  (cytosol)
   Genes: ARNIT_RS07030

2. 5,10-methylenetetrahydrofolate:NADP+ oxidoreductase (rxn00907_c0), EC 1.5.1.5
   NADP + 5-10-Methylenetetrahydrofolate ⇌ NADPH + 5-10-Methenyltetrahydrofolate  (cytosol)
   Genes: ARNIT_RS04565

3. 5,10-Methenyltetrahydrofolate 5-hydrolase(decyclizing) (rxn01211_c0), EC 3.5.4.9
   H2O + 5-10-Methenyltetrahydrofolate ⇌ H+ + 10-Formyltetrahydrofolate  (cytosol)
   Genes: ARNIT_RS05075 or ARNIT_RS04565

4. Formate:tetrahydrofolate ligase (ADP-forming) (rxn00690_c0), EC 6.3.4.3
   ATP + Formate + Tetrahydrofolate ⇌ ADP + Phosphate + 10-Formyltetrahydrofolate  (cytosol)
   Genes: ARNIT_RS05075

5. 5-methyltetrahydrofolate:NAD+ oxidoreductase (rxn04954_c0), EC 1.5.1.20
   NAD + 5-Methyltetrahydrofolate ⇌ NADH + H+ + 5-10-Methylenetetrahydrofolate  (cytosol)
   Genes: ARNIT_RS07030

6. 5-Formyltetrahydrofolate cyclo-ligase (ADP-forming) (rxn01653_c0), EC 6.3.3.2
   ATP + 5-Formyltetrahydrofolate → ADP + Phosphate + 5-10-Methenyltetrahydrofolate  (cytosol)
   Genes: ARNIT_RS10420

7. 5,6,7,8-Tetrahydrofolate:NADP+ oxidoreductase (rxn00686_c0), EC 1.5.1.3
   NADP + Tetrahydrofolate ⇌ NADPH + H+ + Dihydrofolate  (cytosol)
   Genes: ARNIT_RS08620

8. Dihydrofolate:NADP+ oxidoreductase (rxn01602_c0), EC 1.5.1.3
   NADP + Dihydrofolate ⇌ NADPH + H+ + Folate  (cytosol)
   Genes: ARNIT_RS08620